Genome-scale model of Yarrowia lipolytica W29 (yhong075-sketch/iyali26_gem): Histidine metabolism
Organism: Yarrowia lipolytica
10 reactions and 8 genes.

1. ATP phosphoribosyltransferase (R170), EC 2.4.2.17
   ATP + PRPP => diphosphate + 5-phosphoribosyl-ATP + H+_p+1  (cytoplasm)
   Genes: COBRAProtein191 [YALI1C06626g]

2. histidinol-phosphatase (R390), EC 3.1.3.15
   H2O + L-histidinol phosphate + H+_p+1 => phosphate + L-histidinol  (cytoplasm)
   Genes: YALI1_E05963g [YALI1E05963g]

3. histidinol dehydrogenase (R389), EC 1.1.1.23
   H2O + 2 NAD + L-histidinol => 2 NADH + L-histidine + H+_p+1  (cytoplasm)
   Genes: COBRAProtein416 [YALI1A15879g]

4. histidinol-phosphate transaminase (R391), EC 2.6.1.9
   L-glutamate + 3-(imidazol-4-yl)-2-oxopropyl dihydrogen phosphate + 2 H+_p+1 => 2-oxoglutarate + L-histidinol phosphate  (cytoplasm)
   Genes: COBRAProtein418 [YALI1E01793g]

5. Imidazole-glycerol-3-phosphate synthase (R415), EC 2.4.2.-, 3.5.1.2
   5-[(5-phospho-1-deoxy-D-ribulos-1-ylamino)methylideneamino]-1-(5-phospho-D-ribosyl)imidazole-4-carboxamide + L-glutamine + 2 H+_p+1 => L-glutamate + AICAR + D-erythro-1-(imidazol-4-yl)glycerol 3-phosphate  (cytoplasm)
   Genes: YALI1_C09467g [YALI1C09467g]

6. imidazoleglycerol-phosphate dehydratase (R416), EC 4.2.1.19
   D-erythro-1-(imidazol-4-yl)glycerol 3-phosphate => H2O + 3-(imidazol-4-yl)-2-oxopropyl dihydrogen phosphate + 2 H+_p+1  (cytoplasm)
   Genes: YALI1_E40305g [YALI1E40305g]

7. phosphoribosyl-ATP pyrophosphatase (R652), EC 3.6.1.31
   H2O + 5-phosphoribosyl-ATP + 6 H+_p+1 => diphosphate + 1-(5-phosphoribosyl)-5'-AMP  (cytoplasm)
   Genes: COBRAProtein416 [YALI1A15879g]

8. phosphoribosyl-AMP cyclohydrolase (R651), EC 3.5.4.19
   H2O + 1-(5-phosphoribosyl)-5'-AMP => 1-(5-phospho-D-ribosyl)-5-[(5-phospho-D-ribosylamino)methylideneamino]imidazole-4-carboxamide + 4 H+_p+1  (cytoplasm)
   Genes: COBRAProtein416 [YALI1A15879g]

9. 1-(5-phosphoribosyl)-5-[(5-phosphoribosylamino)methylideneamino)imidazole-4-carboxamide isomerase (R6), EC 5.3.1.16
   1-(5-phospho-D-ribosyl)-5-[(5-phospho-D-ribosylamino)methylideneamino]imidazole-4-carboxamide => 5-[(5-phospho-1-deoxy-D-ribulos-1-ylamino)methylideneamino]-1-(5-phospho-D-ribosyl)imidazole-4-carboxamide  (cytoplasm)
   Genes: COBRAProtein7 [YALI1F07827g]

10. hnRNP arginine N-methyltransferase (R394), EC 2.1.1.-
   S-adenosyl-L-methionine + L-histidine => S-adenosyl-L-homocysteine + N(pros)-methyl-L-histidine + H+_p+1  (cytoplasm)
   Genes: YALI1_E21983g [YALI1E21983g]

Genes: COBRAProtein7, COBRAProtein191, COBRAProtein416, YALI1_E05963g, COBRAProtein418, YALI1_E21983g, YALI1_C09467g, YALI1_E40305g